Pathway: Metabolic pathways - Paenibacillus tianjinensis (part 6 of 7)
KEGG pathway ptj01100
Organism: Paenibacillus tianjinensis (Prokaryotes > Bacteria > Bacilli > Paenibacillus)
The steps and any description are KEGG's general ones. This genome's genes are matched to them by orthology.

[Further reactions]
  CMP <=> Cytidine. CMP + H2O <=> Cytidine + Orthophosphate (R00511, EC 3.1.3.5). Catalysed by 5'-nucleotidase: JRJ22_08465; 2',3'-cyclic-nucleotide 2'-phosphodiesterase / 3'-nucleotidase / 5'-nucleotidase: JRJ22_07915.
  Cytidine <=> Uridine. Cytidine + H2O <=> Uridine + Ammonia (R01878, EC 3.5.4.5). Catalysed by cytidine deaminase: JRJ22_21535, JRJ22_22080.
  Cytidine <=> Cytosine. Cytidine + Orthophosphate <=> Cytosine + alpha-D-Ribose 1-phosphate (R02296, EC 2.4.2.2). Catalysed by pyrimidine-nucleoside phosphorylase: JRJ22_20150; purine/pyrimidine-nucleoside phosphorylase: JRJ22_05160.
  CMP <=> Cytidine. ATP + Cytidine <=> ADP + CMP (R00513, EC 2.7.1.48). Catalysed by uridine kinase: udk (JRJ22_01420).
  CMP <=> Cytidine. UTP + Cytidine <=> UDP + CMP (R00516). Catalysed by uridine kinase: udk.
  CMP <=> Cytidine. GTP + Cytidine <=> GDP + CMP (R00517, EC 2.7.1.48). Catalysed by uridine kinase: udk.
  CMP <=> Cytidine. dATP + Cytidine <=> dADP + CMP (R01548). Catalysed by uridine kinase: udk.
  CMP <=> Cytidine. dGTP + Cytidine <=> dGDP + CMP (R02091). Catalysed by uridine kinase: udk.
  CMP <=> Cytidine. dCTP + Cytidine <=> dCDP + CMP (R02371). Catalysed by uridine kinase: udk.
  CMP <=> Cytidine. dUTP + Cytidine <=> dUDP + CMP (R02372). Catalysed by uridine kinase: udk.
  CDP <=> CMP. ATP + CMP <=> ADP + CDP (R00512, EC 2.7.4.25). Catalysed by CMP/dCMP kinase: JRJ22_18235.
  dUDP <=> dUMP. ATP + dUMP <=> ADP + dUDP (R02098, EC 2.7.4.9). Catalysed by dTMP kinase: JRJ22_00090.
  dUMP <=> dCMP. dCMP + H2O <=> dUMP + Ammonia (R01663, EC 3.5.4.12). Catalysed by dCMP deaminase: JRJ22_22410.
  dUTP <=> UTP. UTP + Formate <=> dUTP + CO2 + H2O (R11635, EC 1.1.98.6). Catalysed by ribonucleoside-triphosphate reductase (formate): nrdD.
  CTP <=> dCTP. CTP + Formate <=> dCTP + CO2 + H2O (R11636, EC 1.1.98.6). Catalysed by ribonucleoside-triphosphate reductase (formate): nrdD.
  L-Serine <=> D-Serine (R00589, EC 5.1.1.10). Catalysed by amino-acid racemase: JRJ22_21035.
  L-Serine <=> 5,10-Methylenetetrahydromethanopterin. L-Serine + 5,6,7,8-Tetrahydromethanopterin <=> 5,10-Methylenetetrahydromethanopterin + Glycine + H2O (R09099, EC 2.1.2.1). Catalysed by glycine hydroxymethyltransferase: JRJ22_27145.
  Chitin <=> N-Acetyl-D-glucosamine. Chitin + H2O <=> N-Acetyl-D-glucosamine + Chitin (R01206, EC 3.2.1.14). Catalysed by chitinase: JRJ22_23505.
  Chitin <=> Chitobiose. Chitin + H2O <=> Chitobiose + Chitin (R02334, EC 3.2.1.14). Catalysed by chitinase: JRJ22_23505.
  Chitobiose <=> N-Acetyl-D-glucosamine. Chitobiose + H2O <=> 2 N-Acetyl-D-glucosamine (R00022, EC 3.2.1.52). Catalysed by beta-N-acetylhexosaminidase: JRJ22_01525, nagZ (JRJ22_12370).
  Uroporphyrinogen I <=> Coproporphyrinogen I. Uroporphyrinogen I <=> Coproporphyrinogen I + 4 CO2 (R04972, EC 4.1.1.37). Catalysed by uroporphyrinogen decarboxylase: hemE.
  Heme <=> Heme O. Heme + H2O + trans,trans-Farnesyl diphosphate <=> Heme O + Diphosphate (R07411, EC 2.5.1.141). Catalysed by heme o synthase: cyoE (JRJ22_24385).
  Heme O <=> Heme A. Heme O + H2O + 2 Acceptor <=> Heme A + 2 Reduced acceptor (R07412, EC 1.17.99.9). Catalysed by heme a synthase: JRJ22_24330.
  Hydroxyproline <=> L-1-Pyrroline-3-hydroxy-5-carboxylate. Hydroxyproline + NAD+ <=> L-1-Pyrroline-3-hydroxy-5-carboxylate + NADH + H+ (R03291, EC 1.5.1.2). Catalysed by pyrroline-5-carboxylate reductase: JRJ22_17070, proC.
  Hydroxyproline <=> L-1-Pyrroline-3-hydroxy-5-carboxylate. Hydroxyproline + NADP+ <=> L-1-Pyrroline-3-hydroxy-5-carboxylate + NADPH + H+ (R03293, EC 1.5.1.2). Catalysed by pyrroline-5-carboxylate reductase: JRJ22_17070, proC.
  alpha-D-Ribose 1-phosphate <=> D-Ribose 5-phosphate (R01057, EC 5.4.2.2, 5.4.2.7). Catalysed by phosphoglucomutase: JRJ22_27030; phosphopentomutase: deoB (JRJ22_20170).
  UMP <=> UTP. UTP + H2O <=> UMP + Diphosphate (R00662, EC 3.6.1.-). Catalysed by nucleoside triphosphate pyrophosphatase: maf.
  UMP <=> Uridine. UMP + H2O <=> Uridine + Orthophosphate (R00963, EC 3.1.3.5). Catalysed by 5'-nucleotidase: JRJ22_08465; 2',3'-cyclic-nucleotide 2'-phosphodiesterase / 3'-nucleotidase / 5'-nucleotidase: JRJ22_07915.
  UMP <=> Uracil. UMP + Diphosphate <=> Uracil + 5-Phospho-alpha-D-ribose 1-diphosphate (R00966, EC 2.4.2.9). Catalysed by uracil phosphoribosyltransferase: upp (JRJ22_27140); pyrimidine operon attenuation protein / uracil phosphoribosyltransferase: pyrR (JRJ22_21685).
  UMP <=> Uridine. UTP + Uridine <=> UDP + UMP (R00967). Catalysed by uridine kinase: udk.
  UMP <=> Uridine. GTP + Uridine <=> GDP + UMP (R00968, EC 2.7.1.48). Catalysed by uridine kinase: udk.
  UMP <=> Uridine. ITP + Uridine <=> IDP + UMP (R00970). Catalysed by uridine kinase: udk.
  UMP <=> Uridine. dGTP + Uridine <=> dGDP + UMP (R01880). Catalysed by uridine kinase: udk.
  UMP <=> Uridine. dTTP + Uridine <=> dTDP + UMP (R02097). Catalysed by uridine kinase: udk.
  UMP <=> Uridine. dCTP + Uridine <=> dCDP + UMP (R02327). Catalysed by uridine kinase: udk.
  UMP <=> Uridine. dUTP + Uridine <=> dUDP + UMP (R02332). Catalysed by uridine kinase: udk.
  Riboflavin <=> FMN. FMN + H2O <=> Riboflavin + Orthophosphate (R00548, EC 3.1.3.102). Catalysed by FMN hydrolase / 5-amino-6-(5-phospho-D-ribitylamino)uracil phosphatase: JRJ22_10295.
  Thiamin diphosphate <=> Thiamin monophosphate. Thiamin diphosphate + H2O <=> Thiamin monophosphate + Orthophosphate (R00615, EC 3.6.1.-). Catalysed by ribosome biogenesis GTPase / thiamine phosphate phosphatase: rsgA.
  Thiamin diphosphate <=> Thiamin triphosphate. Thiamin diphosphate + ADP <=> Thiamin triphosphate + AMP (R11319, EC 2.7.4.3). Catalysed by adenylate kinase: JRJ22_26105.
  Inositol 1-phosphate <=> myo-Inositol. Inositol 1-phosphate + H2O <=> myo-Inositol + Orthophosphate (R01185, EC 3.1.3.25). Catalysed by myo-inositol-1(or 4)-monophosphatase: JRJ22_02405.
  myo-Inositol <=> 2,4,6/3,5-Pentahydroxycyclohexanone. myo-Inositol + NAD+ <=> 2,4,6/3,5-Pentahydroxycyclohexanone + NADH + H+ (R01183, EC 1.1.1.18). Catalysed by myo-inositol 2-dehydrogenase / D-chiro-inositol 1-dehydrogenase: iolG (JRJ22_01295).
  2,4,6/3,5-Pentahydroxycyclohexanone <=> 3D-3,5/4-Trihydroxycyclohexane-1,2-dione. 2,4,6/3,5-Pentahydroxycyclohexanone <=> 3D-3,5/4-Trihydroxycyclohexane-1,2-dione + H2O (R02782, EC 4.2.1.44). Catalysed by inosose dehydratase: iolE (JRJ22_01330).
  3D-3,5/4-Trihydroxycyclohexane-1,2-dione <=> 5-Deoxy-D-glucuronate. 3D-3,5/4-Trihydroxycyclohexane-1,2-dione + H2O <=> 5-Deoxy-D-glucuronate (R08603, EC 3.7.1.22). Catalysed by 3D-(3,5/4)-trihydroxycyclohexane-1,2-dione acylhydrolase (decyclizing): iolD (JRJ22_01325).
  5-Deoxy-D-glucuronate <=> 2-Deoxy-5-keto-D-gluconic acid (R08503, EC 5.3.1.30). Catalysed by 5-deoxy-glucuronate isomerase: iolB (JRJ22_01300).
  Links Menaquinol and Menaquinone. 2 Menaquinol + Oxygen + n H+ <=> 2 Menaquinone + 2 H2O + n H+ (R09492, EC 7.1.1.5). Catalysed by cytochrome aa3-600 menaquinol oxidase subunit II: qoxA (JRJ22_03805), qoxA (JRJ22_13535); cytochrome aa3-600 menaquinol oxidase subunit I: qoxB (JRJ22_03800), qoxB (JRJ22_13540); cytochrome aa3-600 menaquinol oxidase subunit III: qoxC (JRJ22_03795), qoxC (JRJ22_13545); cytochrome aa3-600 menaquinol oxidase subunit IV: qoxD (JRJ22_03790), qoxD (JRJ22_13550).
  Menaquinone <=> Menaquinol. Menaquinone + H+ + NADH <=> Menaquinol + NAD+ (R02964, EC 1.6.5.2). Catalysed by NAD(P)H dehydrogenase (quinone): JRJ22_28215; NAD(P)H dehydrogenase (quinone): JRJ22_12425, JRJ22_28205.
  2-Polyprenyl-6-methoxy-1,4-benzoquinone <=> 2-Polyprenyl-3-methyl-6-methoxy-1,4-benzoquinone. 2-Polyprenyl-6-methoxy-1,4-benzoquinone + S-Adenosyl-L-methionine <=> 2-Polyprenyl-3-methyl-6-methoxy-1,4-benzoquinone + S-Adenosyl-L-homocysteine (R08774). Catalysed by demethylmenaquinone methyltransferase / 2-methoxy-6-polyprenyl-1,4-benzoquinol methylase: JRJ22_18160.
  Links Ubiquinol and Ubiquinone. 2 Ubiquinol + Oxygen + 4 H+ <=> 2 Ubiquinone + 2 H2O + 4 H+ (R11325, EC 7.1.1.7). Catalysed by cytochrome bd ubiquinol oxidase subunit I: JRJ22_28810; cytochrome bd ubiquinol oxidase subunit II: cydB (JRJ22_28805).
  meso-2,6-Diaminoheptanedioate <=> UDP-N-acetylmuramoyl-L-alanyl-gamma-D-glutamyl-meso-2,6-diaminopimelate. ATP + UDP-N-acetylmuramoyl-L-alanyl-D-glutamate + meso-2,6-Diaminoheptanedioate <=> ADP + Orthophosphate + UDP-N-acetylmuramoyl-L-alanyl-gamma-D-glutamyl-meso-2,6-diaminopimelate (R02788, EC 6.3.2.13). Catalysed by UDP-N-acetylmuramoyl-L-alanyl-D-glutamate--2,6-diaminopimelate ligase: JRJ22_21835.
  UDP-N-acetylmuramoyl-L-alanyl-gamma-D-glutamyl-meso-2,6-diaminopimelate <=> UDP-N-acetylmuramoyl-L-alanyl-D-glutamyl-6-carboxy-L-lysyl-D-alanyl-D-alanine. ATP + UDP-N-acetylmuramoyl-L-alanyl-gamma-D-glutamyl-meso-2,6-diaminopimelate + D-Alanyl-D-alanine <=> ADP + Orthophosphate + UDP-N-acetylmuramoyl-L-alanyl-D-glutamyl-6-carboxy-L-lysyl-D-alanyl-D-alanine (R04617, EC 6.3.2.10). Catalysed by UDP-N-acetylmuramoyl-tripeptide--D-alanyl-D-alanine ligase: JRJ22_21830.
  UDP-N-acetylmuramoyl-L-alanyl-D-glutamyl-6-carboxy-L-lysyl-D-alanyl-D-alanine <=> Undecaprenyl-diphospho-N-acetylmuramoyl-L-alanyl-D-glutamyl-meso-2,6-diaminopimeloyl-D-alanyl-D-alanine. UDP-N-acetylmuramoyl-L-alanyl-D-glutamyl-6-carboxy-L-lysyl-D-alanyl-D-alanine + di-trans,poly-cis-Undecaprenyl phosphate <=> UMP + Undecaprenyl-diphospho-N-acetylmuramoyl-L-alanyl-D-glutamyl-meso-2,6-diaminopimeloyl-D-alanyl-D-alanine (R05630, EC 2.7.8.13). Catalysed by phospho-N-acetylmuramoyl-pentapeptide-transferase: JRJ22_21825.
  Undecaprenyl-diphospho-N-acetylmuramoyl-L-alanyl-D-glutamyl-meso-2,6-diaminopimeloyl-D-alanyl-D-alanine <=> Undecaprenyl-diphospho-N-acetylmuramoyl-(N-acetylglucosamine)-L-alanyl-D-glutamyl-meso-2,6-diaminopimeloyl-D-alanyl-D-alanine. Undecaprenyl-diphospho-N-acetylmuramoyl-L-alanyl-D-glutamyl-meso-2,6-diaminopimeloyl-D-alanyl-D-alanine + UDP-N-acetyl-alpha-D-glucosamine <=> Undecaprenyl-diphospho-N-acetylmuramoyl-(N-acetylglucosamine)-L-alanyl-D-glutamyl-meso-2,6-diaminopimeloyl-D-alanyl-D-alanine + UDP (R05032, EC 2.4.1.227). Catalysed by UDP-N-acetylglucosamine--N-acetylmuramyl-(pentapeptide) pyrophosphoryl-undecaprenol N-acetylglucosamine transferase: murG (JRJ22_21810).
  Sucrose <=> D-Glucose + D-Fructose. Sucrose + H2O <=> D-Fructose + D-Glucose (R00801, EC 3.2.1.10, 3.2.1.20, 3.2.1.26). Catalysed by oligo-1,6-glucosidase: JRJ22_08270, JRJ22_08740, JRJ22_23540; alpha-glucosidase: JRJ22_02960, JRJ22_06355; beta-fructofuranosidase: JRJ22_10020.
  alpha,alpha-Trehalose <=> D-Glucose. alpha,alpha-Trehalose + Orthophosphate <=> D-Glucose + beta-D-Glucose 1-phosphate (R02727, EC 2.4.1.64). Catalysed by alpha,alpha-trehalose phosphorylase: pgmB (JRJ22_27835).
  Cellobiose <=> D-Glucose. Cellobiose + H2O <=> 2 D-Glucose (R00306, EC 3.2.1.21). Catalysed by beta-glucosidase: JRJ22_01240, JRJ22_06890, JRJ22_06925, bglX; beta-glucosidase: JRJ22_28155.
  Cellobiose <=> D-Glucose 1-phosphate. Cellobiose + Orthophosphate <=> D-Glucose 1-phosphate + D-Glucose (R00952, EC 2.4.1.20). Catalysed by cellobiose phosphorylase: JRJ22_10620, JRJ22_22460, JRJ22_22845.
  Cellulose <=> Cellodextrin. Cellulose + H2O <=> Cellulose + Cellodextrin (R11307, EC 3.2.1.4). Catalysed by endoglucanase: JRJ22_10290, JRJ22_23710.
  Cellodextrin <=> Cellobiose. Cellodextrin + (n-2) H2O <=> (n-2) D-Glucose + Cellobiose (R02887, EC 3.2.1.21). Catalysed by beta-glucosidase: JRJ22_01240, JRJ22_06890, JRJ22_06925, bglX; beta-glucosidase: JRJ22_28155.
  Cellodextrin <=> Cellobiose (R11308, EC 3.2.1.4). Catalysed by endoglucanase: JRJ22_10290, JRJ22_23710.
  beta-D-Glucoside <=> D-Glucose. beta-D-Glucoside + H2O <=> D-Glucose + ROH (R03527, EC 3.2.1.21). Catalysed by beta-glucosidase: JRJ22_01240, JRJ22_06890, JRJ22_06925, bglX; beta-glucosidase: JRJ22_28155.
  D-Glucuronolactone <=> D-Glucarate. D-Glucuronolactone + NAD+ + 2 H2O <=> D-Glucarate + NADH + H+ (R02957, EC 1.2.1.3). Catalysed by aldehyde dehydrogenase (NAD+): JRJ22_27810.
  L-Xylulose <=> L-Xylulose 1-phosphate. ATP + L-Xylulose <=> ADP + L-Xylulose 1-phosphate (R01902, EC 2.7.1.5). Catalysed by rhamnulokinase: rhaB (JRJ22_15850), JRJ22_22920.
  L-Xylulose 1-phosphate <=> Glycolaldehyde. L-Xylulose 1-phosphate <=> Glycerone phosphate + Glycolaldehyde (R01785, EC 4.1.2.19). Catalysed by rhamnulose-1-phosphate aldolase: rhaD (JRJ22_15840).
  L-Arabinose <=> L-Ribulose (R01761, EC 5.3.1.4). Catalysed by L-arabinose isomerase: araA (JRJ22_11165).
  O-Succinyl-L-homoserine <=> 2-Oxobutanoate. O-Succinyl-L-homoserine + H2O <=> 2-Oxobutanoate + Succinate + Ammonia (R00999, EC 2.5.1.48). Catalysed by cystathionine gamma-synthase: JRJ22_07905.
  O-Succinyl-L-homoserine <=> L-Homocysteine. O-Succinyl-L-homoserine + Hydrogen sulfide <=> L-Homocysteine + Succinate (R01288, EC 2.5.1.48). Catalysed by cystathionine gamma-synthase: JRJ22_07905.
  Adenosyl cobyrinate hexaamide <=> Adenosyl cobinamide. Adenosyl cobyrinate hexaamide + (R)-1-Aminopropan-2-ol <=> Adenosyl cobinamide + H2O (R05226, EC 3.5.1.90). Catalysed by adenosylcobinamide hydrolase: JRJ22_05325.
  Indole-3-acetaldehyde <=> Indole-3-acetate. Indole-3-acetaldehyde + NAD+ + H2O <=> Indole-3-acetate + NADH + H+ (R02678, EC 1.2.1.3). Catalysed by aldehyde dehydrogenase (NAD+): JRJ22_27810.
  (Indol-3-yl)acetamide <=> Indole-3-acetate. (Indol-3-yl)acetamide + H2O <=> Indole-3-acetate + Ammonia (R03096, EC 3.5.1.4). Catalysed by amidase: JRJ22_03585, JRJ22_05855, JRJ22_11630.
  3-Hydroxyanthranilate <=> Cinnavalininate. 2 3-Hydroxyanthranilate + 4 Oxygen <=> Cinnavalininate + 2 Superoxide + 2 Hydrogen peroxide + 2 H+ (R02670, EC 1.11.1.6). Catalysed by catalase: JRJ22_03325, JRJ22_28235.
  Nicotinate D-ribonucleotide <=> Nicotinate. Nicotinate D-ribonucleotide + Diphosphate + ADP + Orthophosphate <=> Nicotinate + 5-Phospho-alpha-D-ribose 1-diphosphate + ATP + H2O + H+ (R01724, EC 6.3.4.21). Catalysed by nicotinate phosphoribosyltransferase: JRJ22_15800.
  Nicotinate D-ribonucleotide <=> Deamino-NAD+. Deamino-NAD+ + H2O <=> AMP + Nicotinate D-ribonucleotide (R03004, EC 3.6.1.22). Catalysed by NAD+ diphosphatase: nudC (JRJ22_28210).
  Nicotinate D-ribonucleotide <=> Nicotinate D-ribonucleoside. Nicotinate D-ribonucleotide + H2O <=> Nicotinate D-ribonucleoside + Orthophosphate (R03346, EC 3.1.3.5). Catalysed by 5'-nucleotidase: JRJ22_08465; 2',3'-cyclic-nucleotide 2'-phosphodiesterase / 3'-nucleotidase / 5'-nucleotidase: JRJ22_07915.
  Nicotinate D-ribonucleoside <=> Nicotinate. Nicotinate D-ribonucleoside + Orthophosphate <=> Nicotinate + alpha-D-Ribose 1-phosphate + H+ (R02295, EC 2.4.2.1). Catalysed by purine-nucleoside phosphorylase: JRJ22_20160, JRJ22_20165.
  NAD+ <=> NADP+. ATP + NAD+ <=> ADP + NADP+ (R00104, EC 2.7.1.23). Catalysed by NAD+ kinase: JRJ22_24450.
  NAD+ <=> Nicotinamide. NAD+ + Histone N6-acetyl-L-lysine + H2O <=> Nicotinamide + Histone-L-lysine + O-Acetyl-ADP-ribose + H+ (R10633, EC 2.3.1.286). Catalysed by NAD-dependent protein deacetylase/lipoamidase: JRJ22_07555.
  NAD+ <=> Nicotinamide. NAD+ + Protein N6-acetyl-L-lysine + H2O <=> Nicotinamide + Protein lysine + O-Acetyl-ADP-ribose + H+ (R10634, EC 2.3.1.286). Catalysed by NAD-dependent protein deacetylase/lipoamidase: JRJ22_07555.
  dGDP <=> dGTP. dGTP + Pyruvate <=> dGDP + Phosphoenolpyruvate (R01858, EC 2.7.1.40). Catalysed by pyruvate kinase: pyk.
  dGDP <=> dGMP. ATP + dGMP <=> ADP + dGDP (R02090, EC 2.7.4.8). Catalysed by guanylate kinase: gmk, JRJ22_19550.
  dCDP <=> dCMP. ATP + dCMP <=> ADP + dCDP (R01665, EC 2.7.4.25). Catalysed by CMP/dCMP kinase: JRJ22_18235.
  4-Methyl-2-oxopentanoate <=> L-Leucine. L-Leucine + H2O + NAD+ <=> 4-Methyl-2-oxopentanoate + Ammonia + NADH + H+ (R01088, EC 1.4.1.9). Catalysed by leucine dehydrogenase: JRJ22_03930.
  Links Enzyme N6-(lipoyl)lysine + 4-Methyl-2-oxopentanoate and [Dihydrolipoyllysine-residue (2-methylpropanoyl)transferase] S-(3-methylbutanoyl)dihydrolipoyllysine. 4-Methyl-2-oxopentanoate + Enzyme N6-(lipoyl)lysine <=> [Dihydrolipoyllysine-residue (2-methylpropanoyl)transferase] S-(3-methylbutanoyl)dihydrolipoyllysine + CO2 (R01702, EC 1.2.4.4). Catalysed by 2-oxoisovalerate dehydrogenase E1 component subunit alpha: JRJ22_20235; 2-oxoisovalerate dehydrogenase E1 component subunit beta: JRJ22_20230.
  L-Alanine <=> Pyruvate. L-Alanine + NAD+ + H2O <=> Pyruvate + Ammonia + NADH + H+ (R00396, EC 1.4.1.1). Catalysed by alanine dehydrogenase: ald (JRJ22_01475), ald (JRJ22_04960).
  L-Alanine <=> D-Alanine (R00401, EC 5.1.1.1). Catalysed by alanine racemase: alr (JRJ22_04805).
  2,3-Dihydroxytoluene <=> 2-Hydroxy-6-keto-2,4-heptadienoate. 2,3-Dihydroxytoluene + Oxygen <=> 2-Hydroxy-6-keto-2,4-heptadienoate (R04089, EC 1.13.11.2). Catalysed by catechol 2,3-dioxygenase: JRJ22_10550.
  Formate <=> CO2. Formate + NAD+ <=> H+ + CO2 + NADH (R00519, EC 1.17.1.9). Catalysed by formate dehydrogenase subunit gamma: JRJ22_13805.
  4-Guanidinobutanamide <=> 4-Guanidinobutanoate. 4-Guanidinobutanamide + H2O <=> 4-Guanidinobutanoate + Ammonia (R03180, EC 3.5.1.4). Catalysed by amidase: JRJ22_03585, JRJ22_05855, JRJ22_11630.
  L-Arginine <=> D-Arginine (R00567, EC 5.1.1.10). Catalysed by amino-acid racemase: JRJ22_21035.
  Indole <=> L-Tryptophan. L-Serine + Indole <=> L-Tryptophan + H2O (R00674, EC 4.2.1.20). Catalysed by tryptophan synthase alpha chain: JRJ22_18080; tryptophan synthase beta chain: trpB; tryptophan synthase beta chain: JRJ22_24780.
  Pyridoxamine phosphate <=> Pyridoxamine. ATP + Pyridoxamine <=> ADP + Pyridoxamine phosphate (R02493, EC 2.7.1.35). Catalysed by pyridoxine kinase: thiD.
  D-Glucono-1,5-lactone <=> beta-D-Glucose. beta-D-Glucose + NAD+ <=> D-Glucono-1,5-lactone + NADH + H+ (R01520, EC 1.1.1.47). Catalysed by glucose 1-dehydrogenase: JRJ22_08745.
  D-Glucono-1,5-lactone <=> beta-D-Glucose. beta-D-Glucose + NADP+ <=> D-Glucono-1,5-lactone + NADPH + H+ (R01521, EC 1.1.1.47). Catalysed by glucose 1-dehydrogenase: JRJ22_08745.
  D-Gluconic acid <=> 6-Phospho-D-gluconate. ATP + D-Gluconic acid <=> ADP + 6-Phospho-D-gluconate (R01737, EC 2.7.1.12). Catalysed by gluconokinase: gntK (JRJ22_00760).
  2-Dehydro-3-deoxy-D-gluconate <=> (4S)-4,6-Dihydroxy-2,5-dioxohexanoate. 2-Dehydro-3-deoxy-D-gluconate + NAD+ <=> (4S)-4,6-Dihydroxy-2,5-dioxohexanoate + NADH + H+ (R01542, EC 1.1.1.127). Catalysed by 2-dehydro-3-deoxy-D-gluconate 5-dehydrogenase: kduD (JRJ22_16000).
  O-Phospho-L-serine <=> L-Cysteine. O-Phospho-L-serine + Hydrogen sulfide <=> L-Cysteine + Orthophosphate (R07274, EC 2.5.1.47). Catalysed by cysteine synthase: cysK.
  Thymine <=> Thymidine. Thymidine + Orthophosphate <=> Thymine + 2-Deoxy-D-ribose 1-phosphate (R01570, EC 2.4.2.2). Catalysed by pyrimidine-nucleoside phosphorylase: JRJ22_20150; purine/pyrimidine-nucleoside phosphorylase: JRJ22_05160.
  Thymidine <=> dTMP. ATP + Thymidine <=> ADP + dTMP (R01567, EC 2.7.1.21). Catalysed by thymidine kinase: JRJ22_20265.
  dTTP <=> dTMP. dTTP + H2O <=> dTMP + Diphosphate (R11323, EC 3.6.1.-). Catalysed by nucleoside triphosphate pyrophosphatase: maf.
  Thymidine <=> dTMP. dTMP + H2O <=> Thymidine + Orthophosphate (R01569, EC 3.1.3.5, 3.1.3.89). Catalysed by 5'-nucleotidase: JRJ22_08465; 2',3'-cyclic-nucleotide 2'-phosphodiesterase / 3'-nucleotidase / 5'-nucleotidase: JRJ22_07915; 5'-deoxynucleotidase: yfbR.
  Biotin <=> Biotinyl-5'-AMP. ATP + Biotin <=> Diphosphate + Biotinyl-5'-AMP (R01074, EC 6.3.4.15). Catalysed by BirA family transcriptional regulator, biotin operon repressor / biotin---[acetyl-CoA-carboxylase] ligase: JRJ22_17965.
  Biotinyl-5'-AMP <=> Holo-[carboxylase]. Biotinyl-5'-AMP + Apo-[carboxylase] <=> AMP + Holo-[carboxylase] (R05145, EC 6.3.4.15). Catalysed by BirA family transcriptional regulator, biotin operon repressor / biotin---[acetyl-CoA-carboxylase] ligase: JRJ22_17965.
  Allantoate <=> (S)-Ureidoglycine. Allantoate + H2O <=> (S)-Ureidoglycine + Ammonia + CO2 (R02423, EC 3.5.3.9). Catalysed by allantoate deiminase: allC (JRJ22_05905).
  Urea-1-carboxylate <=> CO2. Urea-1-carboxylate + H2O <=> 2 CO2 + 2 Ammonia (R00005, EC 3.5.1.54). Catalysed by allophanate hydrolase: atzF (JRJ22_07235).
  HCO3- <=> CO2. HCO3- + H+ <=> CO2 + H2O (R10092, EC 4.2.1.1). Catalysed by carbonic anhydrase: JRJ22_16915; carbonic anhydrase: JRJ22_06790; carbonic anhydrase: JRJ22_18045.
  (S)-Ureidoglycine <=> Glycine. (S)-Ureidoglycine + Glyoxylate <=> Glycine + Oxalureate (R10908, EC 2.6.1.112). Catalysed by (S)-ureidoglycine---glyoxylate transaminase: JRJ22_05910.
  Starch <=> Dextrin. Starch <=> Dextrin + Maltose (R02112, EC 3.2.1.1, 3.2.1.133). Catalysed by alpha-amylase: JRJ22_15630, JRJ22_27670; cyclomaltodextrinase / maltogenic alpha-amylase / neopullulanase: JRJ22_06350, JRJ22_08295, JRJ22_12740, JRJ22_14795, JRJ22_24480.
  Cyclomaltodextrin <=> Maltodextrin. Cyclomaltodextrin + H2O <=> Maltodextrin (R03122, EC 3.2.1.54). Catalysed by cyclomaltodextrinase / maltogenic alpha-amylase / neopullulanase: JRJ22_06350, JRJ22_08295, JRJ22_12740, JRJ22_14795, JRJ22_24480.
  Maltodextrin <=> Maltose. Maltodextrin + H2O <=> Maltose (R11262, EC 3.2.1.1, 3.2.1.133). Catalysed by alpha-amylase: JRJ22_15630, JRJ22_27670; cyclomaltodextrinase / maltogenic alpha-amylase / neopullulanase: JRJ22_06350, JRJ22_08295, JRJ22_12740, JRJ22_14795, JRJ22_24480.
  Maltose <=> D-Glucose. Maltose + H2O <=> 2 D-Glucose (R00028, EC 3.2.1.20). Catalysed by alpha-glucosidase: JRJ22_02960, JRJ22_06355.
  Maltose <=> D-Glucose. Maltose + Orthophosphate <=> D-Glucose + beta-D-Glucose 1-phosphate (R01555, EC 2.4.1.8). Catalysed by maltose phosphorylase: JRJ22_08275, JRJ22_20635.
  S-Adenosyl-L-homocysteine <=> S-Inosyl-L-homocysteine. S-Adenosyl-L-homocysteine + H2O <=> S-Inosyl-L-homocysteine + Ammonia (R00193, EC 3.5.4.28). Catalysed by 5-methylthioadenosine/S-adenosylhomocysteine deaminase: JRJ22_04450, JRJ22_17930, JRJ22_23910.
  4a-Hydroxytetrahydrobiopterin <=> Dihydrobiopterin. 4a-Hydroxytetrahydrobiopterin <=> Dihydrobiopterin + H2O (R04734, EC 4.2.1.96). Catalysed by 4a-hydroxytetrahydrobiopterin dehydratase: JRJ22_00485.
  Tetrahydrobiopterin <=> 7,8-Dihydrobiopterin. Tetrahydrobiopterin + NADP+ <=> 7,8-Dihydrobiopterin + NADPH + H+ (R11765, EC 1.5.1.3). Catalysed by dihydrofolate reductase: JRJ22_14915, JRJ22_19080.
  Naringenin <=> Naringenin 7-O-beta-D-glucoside. Naringenin 7-O-beta-D-glucoside + H2O <=> Naringenin + beta-D-Glucose (R13081, EC 3.2.1.21). Catalysed by beta-glucosidase: JRJ22_01240, JRJ22_06890, JRJ22_06925, bglX; beta-glucosidase: JRJ22_28155.
  (S)-4-Hydroxymandelonitrile <=> Dhurrin. Dhurrin + H2O <=> (S)-4-Hydroxymandelonitrile + beta-D-Glucose (R10035, EC 3.2.1.21). Catalysed by beta-glucosidase: JRJ22_01240, JRJ22_06890, JRJ22_06925, bglX; beta-glucosidase: JRJ22_28155.
  N-Acylsphingosine <=> Glucosylceramide. Glucosylceramide + H2O <=> D-Glucose + N-Acylsphingosine (R01498, EC 3.2.1.45). Catalysed by glucosylceramidase: JRJ22_06935.
  Reduced FMN <=> FMN. Reduced FMN + NADP+ <=> FMN + NADPH + H+ (R05706, EC 1.5.1.39). Catalysed by FMN reductase [NAD(P)H]: JRJ22_24115.
  Reduced FMN <=> Prenylated FMNH2. Dimethylallyl phosphate + Reduced FMN <=> Prenylated FMNH2 + Orthophosphate (R11225, EC 2.5.1.129). Catalysed by flavin prenyltransferase: JRJ22_18150, JRJ22_24760, JRJ22_24990.
  S-(Hydroxymethyl)glutathione <=> S-Formylglutathione. S-(Hydroxymethyl)glutathione + NAD+ <=> S-Formylglutathione + NADH + H+ (R06983, EC 1.1.1.284). Catalysed by S-(hydroxymethyl)glutathione dehydrogenase / alcohol dehydrogenase: JRJ22_14445.
  Molybdoenzyme molybdenum cofactor <=> Guanylyl molybdenum cofactor. Molybdoenzyme molybdenum cofactor + GTP <=> Guanylyl molybdenum cofactor + Diphosphate (R11581, EC 2.7.7.77). Catalysed by molybdenum cofactor guanylyltransferase: JRJ22_27300.
  Molybdoenzyme molybdenum cofactor <=> Cytidylyl molybdenum cofactor. Molybdoenzyme molybdenum cofactor + CTP <=> Cytidylyl molybdenum cofactor + Diphosphate (R11582, EC 2.7.7.76). Catalysed by molybdenum cofactor cytidylyltransferase: JRJ22_05865.
  5-Oxoproline <=> L-Glutamate. ATP + 5-Oxoproline + 2 H2O <=> ADP + Orthophosphate + L-Glutamate (R00251, EC 3.5.2.9). Catalysed by 5-oxoprolinase (ATP-hydrolysing) subunit A: JRJ22_10660.
  Propanoate <=> Propanoyl-CoA. ATP + Propanoate + CoA <=> AMP + Diphosphate + Propanoyl-CoA (R00925, EC 6.2.1.1). Catalysed by acetyl-CoA synthetase: JRJ22_03205, acsA.
  Propanoate <=> Propanoyl phosphate. ATP + Propanoate <=> ADP + Propanoyl phosphate (R01353, EC 2.7.2.1). Catalysed by acetate kinase: JRJ22_17905.
  D-Tagatose 6-phosphate <=> D-Tagatose 1,6-bisphosphate. D-Tagatose 6-phosphate + ATP <=> D-Tagatose 1,6-bisphosphate + ADP (R03236, EC 2.7.1.11). Catalysed by 6-phosphofructokinase 1: pfkA; 6-phosphofructokinase 2: JRJ22_07890.
  D-Tagatose 6-phosphate <=> D-Tagatose 1,6-bisphosphate. CTP + D-Tagatose 6-phosphate <=> CDP + D-Tagatose 1,6-bisphosphate (R03237, EC 2.7.1.11). Catalysed by 6-phosphofructokinase 1: pfkA; 6-phosphofructokinase 2: JRJ22_07890.
  D-Tagatose 6-phosphate <=> D-Tagatose 1,6-bisphosphate. UTP + D-Tagatose 6-phosphate <=> UDP + D-Tagatose 1,6-bisphosphate (R03238, EC 2.7.1.11). Catalysed by 6-phosphofructokinase 1: pfkA; 6-phosphofructokinase 2: JRJ22_07890.
  D-Tagatose 6-phosphate <=> D-Tagatose 1,6-bisphosphate. ITP + D-Tagatose 6-phosphate <=> IDP + D-Tagatose 1,6-bisphosphate (R03239, EC 2.7.1.11). Catalysed by 6-phosphofructokinase 1: pfkA; 6-phosphofructokinase 2: JRJ22_07890.
  myo-Inositol 4-phosphate <=> myo-Inositol. myo-Inositol 4-phosphate + H2O <=> myo-Inositol + Orthophosphate (R01186, EC 3.1.3.25). Catalysed by myo-inositol-1(or 4)-monophosphatase: JRJ22_02405.
  Glycerone <=> Glycerol. Glycerol + NAD+ <=> Glycerone + NADH + H+ (R01034, EC 1.1.1.6). Catalysed by glycerol dehydrogenase: JRJ22_09955, JRJ22_28400.
  Agmatine <=> N-Carbamoylputrescine. Agmatine + H2O <=> N-Carbamoylputrescine + Ammonia (R01416, EC 3.5.3.12). Catalysed by agmatine deiminase: JRJ22_01825, aguA (JRJ22_03825).
  N-Carbamoylputrescine <=> Putrescine. N-Carbamoylputrescine + H2O <=> Putrescine + CO2 + Ammonia (R01152, EC 3.5.1.53). Catalysed by N-carbamoylputrescine amidase: aguB (JRJ22_01830).
  4-Aminobutyraldehyde <=> 4-Aminobutanoate. 4-Aminobutyraldehyde + NADP+ + H2O <=> 4-Aminobutanoate + NADPH + H+ (R01986, EC 1.2.1.3). Catalysed by aldehyde dehydrogenase (NAD+): JRJ22_27810.
  4-Aminobutyraldehyde <=> 4-Aminobutanoate. 4-Aminobutyraldehyde + NAD+ + H2O <=> 4-Aminobutanoate + NADH + H+ (R02549, EC 1.2.1.3). Catalysed by aldehyde dehydrogenase (NAD+): JRJ22_27810.
  Agmatine <=> N1-[(S)-3-amino-3-carboxypropyl]agmatine. N1-[(S)-3-amino-3-carboxypropyl]agmatine + NADP+ + H2O <=> Agmatine + L-Aspartate 4-semialdehyde + NADPH + H+ (R13291, EC 1.5.1.55). Catalysed by carboxyaminopropylagmatine dehydrogenase: JRJ22_09290.
  N1-[(S)-3-amino-3-carboxypropyl]agmatine <=> N1-(3-Aminopropyl)agmatine. N1-[(S)-3-amino-3-carboxypropyl]agmatine <=> N1-(3-Aminopropyl)agmatine + CO2 (R13284, EC 4.1.1.127). Catalysed by carboxyaminopropylagmatine decarboxylase: nspC (JRJ22_09295).
  3,4-Dihydroxymandelaldehyde <=> 3,4-Dihydroxyphenylethyleneglycol. 3,4-Dihydroxyphenylethyleneglycol + NAD+ <=> 3,4-Dihydroxymandelaldehyde + NADH + H+ (R04880, EC 1.1.1.1). Catalysed by S-(hydroxymethyl)glutathione dehydrogenase / alcohol dehydrogenase: JRJ22_14445; acetaldehyde dehydrogenase / alcohol dehydrogenase: adhE.
  3'-Phosphoadenylyl sulfate <=> Adenylyl sulfate. 3'-Phosphoadenylyl sulfate + H2O <=> Adenylyl sulfate + Orthophosphate (R00508, EC 3.1.3.7). Catalysed by bifunctional oligoribonuclease and PAP phosphatase NrnA: JRJ22_16475.
  D-Galactose <=> D-Tagatose (R13545, EC 5.3.1.4). Catalysed by L-arabinose isomerase: araA.
  Arabinan <=> L-Arabinose. Arabinan + H2O <=> Arabinan + L-Arabinose (R01762, EC 3.2.1.55). Catalysed by alpha-L-arabinofuranosidase: JRJ22_07100, JRJ22_07125, JRJ22_07815, JRJ22_10210; arabinoxylan arabinofuranohydrolase: JRJ22_06320, JRJ22_06545.
  Lactose <=> alpha-D-Glucose + D-Galactose. Lactose + H2O <=> alpha-D-Glucose + D-Galactose (R01678, EC 3.2.1.23). Catalysed by beta-galactosidase: JRJ22_12700, JRJ22_22850, JRJ22_25805.
  Raffinose <=> Sucrose. Raffinose + H2O <=> D-Galactose + Sucrose (R01103, EC 3.2.1.22). Catalysed by alpha-galactosidase: JRJ22_03410, JRJ22_06590, JRJ22_08595, JRJ22_10475, JRJ22_24885.
  Raffinose <=> Melibiose. Raffinose + H2O <=> Melibiose + D-Fructose (R02410, EC 3.2.1.26). Catalysed by beta-fructofuranosidase: JRJ22_10020.
  Melibiose <=> D-Glucose. Melibiose + H2O <=> D-Galactose + D-Glucose (R01101, EC 3.2.1.22). Catalysed by alpha-galactosidase: JRJ22_03410, JRJ22_06590, JRJ22_08595, JRJ22_10475, JRJ22_24885.
  Stachyose <=> D-Gal alpha 1->6D-Gal alpha 1->6D-Glucose. Stachyose + H2O <=> D-Gal alpha 1->6D-Gal alpha 1->6D-Glucose + D-Fructose (R03635, EC 3.2.1.26). Catalysed by beta-fructofuranosidase: JRJ22_10020.
  D-Gal alpha 1->6D-Gal alpha 1->6D-Glucose <=> D-Galactose. D-Gal alpha 1->6D-Gal alpha 1->6D-Glucose + H2O <=> D-Galactose + Melibiose (R05549, EC 3.2.1.22). Catalysed by alpha-galactosidase: JRJ22_03410, JRJ22_06590, JRJ22_08595, JRJ22_10475, JRJ22_24885.
  Raffinose <=> Stachyose. Stachyose + H2O <=> Raffinose + D-Galactose (R03634, EC 3.2.1.22). Catalysed by alpha-galactosidase: JRJ22_03410, JRJ22_06590, JRJ22_08595, JRJ22_10475, JRJ22_24885.
  sn-Glycerol 3-phosphate <=> Glycerone phosphate. sn-Glycerol 3-phosphate + NAD+ <=> Glycerone phosphate + NADH + H+ (R00842, EC 1.1.1.94). Catalysed by glycerol-3-phosphate dehydrogenase (NAD(P)+): JRJ22_18210.
  sn-Glycerol 3-phosphate <=> Glycerone phosphate. sn-Glycerol 3-phosphate + NADP+ <=> Glycerone phosphate + NADPH + H+ (R00844, EC 1.1.1.94). Catalysed by glycerol-3-phosphate dehydrogenase (NAD(P)+): JRJ22_18210.
  sn-Glycerol 3-phosphate <=> Glycerol. ATP + Glycerol <=> ADP + sn-Glycerol 3-phosphate (R00847, EC 2.7.1.30). Catalysed by glycerol kinase: glpK (JRJ22_18345).
  sn-Glycerol 3-phosphate <=> 1-Acyl-sn-glycerol 3-phosphate. Acyl phosphate + sn-Glycerol 3-phosphate <=> 1-Acyl-sn-glycerol 3-phosphate + Orthophosphate (R12241, EC 2.3.1.275). Catalysed by acyl phosphate:glycerol-3-phosphate acyltransferase: plsY (JRJ22_18215).
  1,2-Diacyl-sn-glycerol <=> Phosphatidate. ATP + 1,2-Diacyl-sn-glycerol <=> ADP + Phosphatidate (R02240, EC 2.7.1.107). Catalysed by diacylglycerol kinase (ATP): JRJ22_02745.
  1,2-Diacyl-sn-glycerol <=> 3-D-Glucosyl-1,2-diacylglycerol. UDP-glucose + 1,2-Diacyl-sn-glycerol <=> UDP + 3-D-Glucosyl-1,2-diacylglycerol (R02689, EC 2.4.1.315). Catalysed by processive 1,2-diacylglycerol beta-glucosyltransferase: JRJ22_04205, JRJ22_05620.
  3-D-Glucosyl-1,2-diacylglycerol <=> Diglucosyldiacylglycerol. 3-D-Glucosyl-1,2-diacylglycerol + UDP-glucose <=> Diglucosyldiacylglycerol + UDP (R04377, EC 2.4.1.315). Catalysed by processive 1,2-diacylglycerol beta-glucosyltransferase: JRJ22_04205, JRJ22_05620.
